AGORA2 Helicobacter pylori B8: NAD metabolism
Organism: Helicobacter pylori B8
13 reactions and 12 genes.
Reactions are grouped by the subsystem they have in other AGORA2 strains.

1. L-aspartate oxidase, EC 1.4.3.16
   L-aspartate + Fumarate => H+ + Iminoaspartate + Succinate  (cytoplasm)

2. quinolinate synthase, EC 4.1.99.-
   Dihydroxyacetone phosphate + Iminoaspartate => 2 H2O + phosphate + quinolinate(2-)  (cytoplasm)
   Genes: 693745.3.1475.peg

3. Nicotinate-Nucleotide Diphosphorylase (Carboxylating), EC 2.4.2.19
   2 H+ + 5-Phospho-alpha-D-ribose 1-diphosphate + quinolinate(2-) => CO2 + Nicotinate D-ribonucleotide + Diphosphate  (cytoplasm)
   Genes: 693745.3.1474.peg

4. Nicotinate-Nucleotide Adenylyltransferase, EC 2.7.7.1, 2.7.7.18
   ATP + H+ + Nicotinate D-ribonucleotide => Deamino-NAD+ + Diphosphate  (cytoplasm)
   Genes: 693745.3.139.peg

5. NAD synthase (nh3), EC 6.3.1.5, 6.3.5.1
   ATP + Deamino-NAD+ + Ammonium => AMP + H+ + NAD+ + Diphosphate  (cytoplasm)
   Genes: 693745.3.1189.peg

6. Nicotinate-nucleotide dimethylbenzimidazole phosphoribosyltransferase, EC 2.4.2.21
   5,6-Dimethylbenzimidazole + Nicotinate D-ribonucleotide => N1-(5-Phospho-alpha-D-ribosyl)-5,6-dimethylbenzimidazole + H+ + Nicotinate  (cytoplasm)

7. NAPRTase, EC 2.4.2.11
   H+ + Nicotinate + 5-Phospho-alpha-D-ribose 1-diphosphate => Nicotinate D-ribonucleotide + Diphosphate  (cytoplasm)
   Genes: WP_000559459.1

8. nucleotide phosphatase, EC 2.4.2.1
   H+ + Nicotinate + alpha-D-Ribose 1-phosphate <=> Nicotinate D-ribonucleoside + phosphate  (cytoplasm)
   Genes: HPB8_RS01495 or WP_000725408.1 or WP_000187706.1 or WP_041201791.1

9. NAD Kinase, EC 2.7.1.23
   ATP + NAD+ => ADP + H+ + NADP+  (cytoplasm)
   Genes: HPB8_RS08050

10. NAD kinase (dTTP), EC 2.7.1.23
   dTTP + NAD+ => dTDP + H+ + NADP+  (cytoplasm)
   Genes: HPB8_RS08050

11. nicotinamide-nucleotide adenylyltransferase, EC 2.7.7.1, 2.7.7.18
   ATP + H+ + NMN => NAD+ + Diphosphate  (cytoplasm)
   Genes: HPB8_RS00670

12. NMN phosphatase, EC 3.1.3.2
   ADP + H+ + NMN => ATP + N-Ribosylnicotinamide  (cytoplasm)
   Genes: HPB8_RS05705

13. Purine-Nucleoside Phosphorylase, EC 2.4.2.-, 2.4.2.1
   phosphate + N-Ribosylnicotinamide <=> H+ + Nicotinamide + alpha-D-Ribose 1-phosphate  (cytoplasm)
   Genes: HPB8_RS01495 or WP_041201791.1 or WP_000187706.1 or WP_000725408.1

Genes: HPB8_RS08050, 693745.3.1189.peg, WP_000559459.1, HPB8_RS00670, HPB8_RS05705, 693745.3.139.peg, 693745.3.1474.peg, HPB8_RS01495, WP_000725408.1, WP_000187706.1, WP_041201791.1, 693745.3.1475.peg